One subsystem of Pichia pastoris (opencobra/cobratoolbox), a genome-scale metabolic model of Komagataella pastoris: 9 reactions and 6 genes.

- H2O_H2O + Oxygen_O2 + Spermine_C10H26N4 => H2O2_H2O2 + Spermidine_C7H19N3 + 3-Aminopropanal_C3H7NO in the cytoplasm. spermidine:oxygen oxidoreductase (spermidine-forming), no gene assigned.
- H2O_H2O + Oxygen_O2 + Spermidine_C7H19N3 => H2O2_H2O2 + 1,3-Diaminopropane_C3H10N2 + 4-Aminobutyraldehyde_C4H9NO in the cytoplasm. Spermidine:(acceptor) oxidoreductase, no gene assigned.
- H2O_H2O + Oxygen_O2 + 1,3-Diaminopropane_C3H10N2 => H2O2_H2O2 + NH3_NH3 + 3-Aminopropanal_C3H7NO in the cytoplasm. primary-amine oxidase, encoded by PAS_chr2-1_0307 or PAS_chr4_0621 or PAS_chr1-4_0441.
- H2O_H2O + NAD+_C21H28N7O14P2 + 3-Aminopropanal_C3H7NO => NADH_C21H29N7O14P2 + H+_H + beta-Alanine_C3H7NO2 in the cytoplasm. 3-aminopropanal:NAD+ oxidoreductase, no gene assigned.
- H2O_H2O + NAD+_C21H28N7O14P2 + 4-Aminobutyraldehyde_C4H9NO <=> NADH_C21H29N7O14P2 + H+_H + 4-Aminobutanoate_C4H9NO2 in the cytoplasm. 4-aminobutanal:NAD+ 1-oxidoreductase, no gene assigned.
- 2-Oxoglutarate_C5H6O5 + beta-Alanine_C3H7NO2 => L-Glutamate_C5H9NO4 + 3-Oxopropanoate_C3H4O3 in the cytoplasm. beta-alanine:2-oxoglutarate aminotransferase, encoded by PAS_chr2-1_0107 or PAS_chr4_0677.
- NAD+_C21H28N7O14P2 + CoA_C21H36N7O16P3S + 3-Oxopropanoate_C3H4O3 => NADH_C21H29N7O14P2 + H+_H + Acetyl-CoA_C23H38N7O17P3S + CO2_CO2 in the cytoplasm. 3-Oxopropanoate:NAD+ oxidoreductase (decarboxylating,, no gene assigned.
- ATP_C10H16N5O13P3 + beta-Alanine_C3H7NO2 + (R)-Pantoate_C6H12O4 => Diphosphate_P2H4O7 + AMP_C10H14N5O7P + Pantothenate_C9H17NO5 in the cytoplasm. (R)-Pantoate:beta-alanine ligase (AMP-forming), encoded by PAS_chr1-4_0198.
- L-Aspartate_C4H7NO4 => CO2_CO2 + beta-Alanine_C3H7NO2 in the cytoplasm. L-aspartate 1-carboxy-lyase (beta-alanine-forming), no gene assigned.

Subsystem: beta-Alanine metabolism